Methane metabolism in Streptococcus thermophilus (strain CNRZ 1066)
Subsystem of Path2Models BMID000000140501, a genome-scale metabolic model of Streptococcus thermophilus (strain CNRZ 1066). It holds 22 reactions and 34 genes.
The model assigns no subsystems; reactions are grouped by the KEGG pathway of their KEGG reaction, so a group may be only a fragment of its pathway. Arrows are two-way because the pipeline did not curate directions.

- D-fructofuranose 1,6-bisphosphate(4-) <=> D-glyceraldehyde 3-phosphate + glycerone phosphate in the intracellular. D-fructose-1,6-bisphosphate D-glyceraldehyde-3-phosphate-lyase (glycerone-phosphate-forming) (EC 4.1.2.13), encoded by str1899 or MetaCyc_GHWB_1873_MONOMER.
- H(+) + D-fructofuranose 1,6-bisphosphate(4-) + ADP <=> ATP + beta-D-fructofuranose 6-phosphate(2-) in the intracellular. ATP:D-fructose-6-phosphate 1-phosphotransferase (EC 2.7.1.11), encoded by str1197 or MetaCyc_GHWB_1193_MONOMER.
- H2O + D-fructofuranose 1,6-bisphosphate(4-) <=> beta-D-fructofuranose 6-phosphate(2-) + phosphate in the intracellular. D-Fructose-1,6-bisphosphate 1-phosphohydrolase (EC 3.1.3.11), encoded by str1197.
- 2-oxoglutarate + O-phospho-L-serine <=> 3-phospho-hydroxypyruvate + L-glutamate in the intracellular. 3-Phosphoserine:2-oxoglutarate aminotransferase (EC 2.6.1.52), encoded by str1529 or MetaCyc_GHWB_1514_MONOMER.
- H(+) + NADH(2-) + 3-phospho-hydroxypyruvate <=> 3-phospho-D-glycerate + NAD(+) in the intracellular. 3-Phospho-D-glycerate:NAD+ 2-oxidoreductase (EC 1.1.1.95), encoded by str1527 or MetaCyc_GHWB_1512_MONOMER.
- 3-phospho-D-glycerate <=> 2-phospho-D-glycerate in the intracellular. 2-Phospho-D-glycerate 2,3-phosphomutase (EC 5.4.2.1, 5.4.2.4), encoded by str0114 or str0697 or str1069 or str1204 or MetaCyc_GHWB_149_MONOMER or MetaCyc_GHWB_742_MONOMER or MetaCyc_GHWB_1200_MONOMER.
- H2O + phosphoenolpyruvate <=> 2-phospho-D-glycerate in the intracellular. 2-phospho-D-glycerate hydro-lyase (phosphoenolpyruvate-forming) (EC 4.2.1.11), encoded by str0635 or MetaCyc_GHWB_681_MONOMER.
- H(+) + 2-phospho-D-glycerate + ADP <=> D-glycerate + ATP in the intracellular. ATP:(R)-glycerate 2-phosphotransferase (EC 2.7.1.165, 2.7.1.31), encoded by MetaCyc_GHWB_679_MONOMER.
- formate + NAD(+) <=> NADH(2-) + CO(2) in the intracellular. Formate:NAD+ oxidoreductase (EC 1.2.1.2), no gene assigned.
- H(+) + oxaloacetate + phosphate <=> CO(2) + H2O + phosphoenolpyruvate in the intracellular. phosphate:oxaloacetate carboxy-lyase (adding phosphate;phosphoenolpyruvate-forming) (EC 4.1.1.31), encoded by str0718.
- H(+) + CO(2) + reduced ferredoxin + acetyl-CoA(4-) <=> CoA + oxidized ferredoxin + pyruvate in the intracellular. pyruvate:ferredoxin 2-oxidoreductase (CoA-acetylating) (EC 1.2.7.-, 1.2.7.1), encoded by str1048 or str1049 or str1050 or str1051 or str1657.
- H2O + pyruvate + ATP <=> 2 H(+) + AMP + phosphoenolpyruvate + phosphate in the intracellular. ATP:pyruvate,water phosphotransferase (EC 2.7.9.2), encoded by str1196.
- H(+) + NADH(2-) + oxaloacetate <=> NAD(+) + (S)-malate in the intracellular. (S)-malate:NAD+ oxidoreductase (EC 1.1.1.299, 1.1.1.37, 1.1.1.38), encoded by MetaCyc_GHWB_1275_MONOMER.
- CoA + ATP + (S)-malate <=> (S)-malyl-CoA + ADP + phosphate in the intracellular. (S)-Malate:CoA ligase (ADP-forming) (EC 6.2.1.9), no gene assigned.
- acetyl-CoA(4-) + glyoxylate <=> (S)-malyl-CoA in the intracellular. (3S)-3-carboxy-3-hydroxypropanoyl-CoA glyoxylate-lyase (acetyl-CoA-forming) (EC 4.1.3.24), no gene assigned.
- H2O + O-phospho-L-serine <=> L-serine + phosphate in the intracellular. O-phospho-L-serine phosphohydrolase (EC 3.1.3.2, 3.1.3.26, 3.1.3.3, 3.1.3.8), encoded by str1519 or MetaCyc_GHWB_1503_MONOMER.
- (6R)-5,10-methylenetetrahydrofolate + H2O + glycine <=> L-serine + (6S)-5,6,7,8-tetrahydrofolate in the intracellular. 5,10-Methylenetetrahydrofolate:glycine hydroxymethyltransferase (EC 2.1.2.1), encoded by str0755 or MetaCyc_GHWB_798_MONOMER.
- H2O + glycine + 5,10-methylenetetrahydromethanopterin(3-) <=> L-serine + 5,6,7,8-tetrahydromethanopterin(3-) in the intracellular. 5,10-methylenetetrahydromethanopterin:glycine hydroxymethyltransferase (EC 2.1.2.-, 2.1.2.1), encoded by str0755.
- L-serine + glyoxylate <=> glycine + 3-hydroxypyruvate in the intracellular. L-Serine:glyoxylate aminotransferase (EC 2.6.1.45), encoded by str0755.
- CoA + acetyl phosphate(2-) <=> acetyl-CoA(4-) + phosphate in the intracellular. acetyl-CoA:phosphate acetyltransferase (EC 2.3.1.8), encoded by str1455 or MetaCyc_GHWB_1444_MONOMER.
- acetyl phosphate(2-) + ADP <=> acetate + ATP in the intracellular. ATP:acetate phosphotransferase (EC 2.7.2.1, 2.7.2.15), encoded by str1857 or MetaCyc_GHWB_1832_MONOMER.
- formaldehyde + glutathione <=> S-(hydroxymethyl)glutathione(1-) in the intracellular. S-(hydroxymethyl)glutathione synthase (EC 4.4.1.22), no gene assigned.